Xylene degradation in Listeria monocytogenes serotype 1/2a str. 10-4754
Subsystem of 1196167.3 (emmamglass/PATHGENN), a genome-scale metabolic model of Listeria monocytogenes serotype 1/2a str. 10-4754. It holds 4 reactions and 3 genes.
The model file names no subsystems; reactions are grouped by the subsystem or pathway that their identifiers have in BiGG, VMH, KEGG or MetaCyc, so a group may be only a fragment of its pathway.
The model names genes by KEGG entries, such as lmo:lmo0646. These are probably homologs, not this organism's own genes.

1. 4-Methylcatechol:oxygen 2,3-oxidoreductase(decyclizing), EC 1.13.11.2
   4-Methylcatechol + O2 -> 2-Hydroxy-5-methyl-cis,cis-muconic semialdehyde + H+  (cytosol)
   Genes: lmo:lmo0646

2. 3-Methylcatechol:oxygen 2,3-oxidoreductase(decyclizing), EC 1.13.11.2
   3-Methylcatechol + O2 -> 2-Hydroxy-6-oxo-hept-2,4-dienoate + H+  (cytosol)
   Genes: lmo:lmo0646

3. Propanal:Nad+ Oxidoreductase (Coa-Acylating), EC 1.2.1.-, 1.2.1.87
   NAD + CoA + Propanal <-> NADH + H+ + Propionyl-CoA  (cytosol)
   Genes: lmn:LM5578_1238

4. 2-Hydroxy-5-Methyl-Cis,Cis-Muconate 2-Oxo-5-Methyl-Cis-Muconate Isomerase, EC 5.3.2.-
   2-Hydroxy-5-methyl-cis,cis-muconate <-> 2-Oxo-5-methyl-cis-muconate  (cytosol)
   Genes: lmo:lmo2564